Fatty acid elongation in Leptospirillum ferriphilum (strain ML-04)
Subsystem of Path2Models BMID000000142241, a genome-scale metabolic model of Leptospirillum ferriphilum (strain ML-04). It holds 1 reaction and 1 gene.
The model assigns no subsystems; reactions are grouped by the KEGG pathway of their KEGG reaction, so a group may be only a fragment of its pathway. Arrows are two-way because the pipeline did not curate directions.

reaction | equation | compartment | EC | gene rule | PMID
MNXR1988_i: Palmitoyl-CoA hydrolase | H2O + palmitoyl-CoA <=> H(+) + palmitate + CoA | intracellular | 3.1.2.2, 3.1.2.22 | LFML04_1011 | -